Gut microbiome atlas model msp_0307: Lysine degradation
Organism: Dorea longicatena 1 (metagenomic species pangenome msp_0307)
4 reactions.
The model file names no subsystems; reactions are grouped by the subsystem or pathway that their identifiers have in BiGG, VMH, KEGG or MetaCyc, so a group may be only a fragment of its pathway.

- L-Lysine + H+ => CO2 + Cadaverine in the cytosol. L-Lysine carboxy-lyase (EC 4.1.1.18), no gene assigned.
- H2O + NAD + 5-Oxopentanoate => NADH + 2 H+ + Glutarate in the cytosol. glutarate-semialdehyde:NAD+ oxidoreductase (EC 1.2.1.20), no gene assigned.
- H2O + NAD + 4-Trimethylammoniobutanal => NADH + 2 H+ + gamma-butyrobetaine in the cytosol. 4-Trimethylammoniobutanal:NAD+ 1-oxidoreductase (EC 1.2.1.3, 1.2.1.47), no gene assigned.
- Glycine + 4-Trimethylammoniobutanal <=> 3-Hydroxy-N6,N6,N6-trimethyl-L-lysine in the cytosol. 5,10-Methylenetetrahydrofolate:glycine hydroxymethyltransferase (EC 2.1.2.1, 4.1.2.-), no gene assigned.